Carnitine shuttle in Homo sapiens
Subsystem of Aedes_orthofinder_Recon3D (natJimenez/eukaryo_methods), a genome-scale metabolic model of Homo sapiens. It holds 86 reactions and 4 genes.
The model file names no subsystems; reactions are grouped by the subsystem or pathway that their identifiers have in BiGG, VMH, KEGG or MetaCyc, so a group may be only a fragment of its pathway.

1. Carnitine O-palmitoyltransferase (C160CPT1), EC 2.3.1.21
   L-Carnitine + Palmitoyl-CoA (n-C16:0CoA) <-> CoA + L-Palmitoylcarnitine  (cytosol)
   Genes: 5566521

2. C160 transport into the mitochondria (C160CRNt)
   L-Palmitoylcarnitine [cytosol] <-> L-Palmitoylcarnitine [mitochondria]
   Genes: 110676327

3. C160 transport into the mitochondria (C160CPT2), EC 2.3.1.21
   CoA + L-Palmitoylcarnitine <-> L-Carnitine + Palmitoyl-CoA (n-C16:0CoA)  (mitochondria)
   Genes: (5569339) or (5566521)

4. C161 transport into the mitochondria (C161CPT2)
   CoA + Hexadecenoyl carnitine <-> L-Carnitine + Hexadecenoyl-CoA (n-C16:1CoA)  (mitochondria)
   Genes: 5569339

5. Arachidonic acid transport into the mitochondria (C204CPT2)
   C20:4 carnitine + CoA <-> C20:4-CoA + L-Carnitine  (mitochondria)
   Genes: 5569339

6. C226 transport into the mitochondria (C226CPT2)
   Cervonyl carnitine + CoA <-> Cervonyl coenzyme A + L-Carnitine  (mitochondria)
   Genes: 5569339

7. Carnitine O-aceyltransferase, mitochondrial (CSNAT2m)
   CoA + Propionyl-carnitine <-> L-Carnitine + Propanoyl-CoA  (mitochondria)
   Genes: 5574713

8. Carnitine transferase (DLNLCGCPT2)
   CoA + Dihomo-gamma-linolenyl carnitine <-> L-Carnitine + Dihomo-gamma-linolenyl coenzyme A  (mitochondria)
   Genes: 5569339

9. Heptadecanoate transport into the mitochondria (HPDCACRNCPT2)
   CoA + Heptadecanoyl carnitine <-> L-Carnitine + Heptadecanoyl coa  (mitochondria)
   Genes: 5569339

10. Carnitine transferase (LNLCCPT2)
   CoA + Linoleyl carnitine <-> L-Carnitine + Linoleic coenzyme A  (mitochondria)
   Genes: 5569339

11. Carnitine transferase (LNLNCGCPT2)
   CoA + Gamma-linolenyl carnitine <-> L-Carnitine + Gamma-linolenoyl-CoA  (mitochondria)
   Genes: 5569339

12. Pentadecanoate transport into the mitochondria (PTDCACRNCPT2)
   CoA + Pendtadenoyl carnitine <-> L-Carnitine + Pentadecanoyl Coenzyme A  (mitochondria)
   Genes: 5569339

13. R group transport into the mitochondria (RTOTAL3CRNCPT2)
   Rtotal3crn c + CoA <-> Rtotal3coa c + L-Carnitine  (mitochondria)
   Genes: 5569339

14. Carnitine transferase (TETTET6CPT2)
   CoA + Tetracosatetraenoyl carnitine <-> L-Carnitine + Tetracosatetraenoyl coenzyme A  (mitochondria)
   Genes: 5569339

15. Carnitine transferase (TTDCPT2)
   CoA + Tetradecanoyl carnitine <-> L-Carnitine + Tetradecanoyl-CoA (n-C14:0CoA)  (mitochondria)
   Genes: 5569339

16. Carnitine transferase (ADRNCPT2)
   Adrenyl carnitine + CoA <-> Adrenyl coenzyme A + L-Carnitine  (mitochondria)
   Genes: 5569339

17. Carnitine transferase (ARACHCPT2)
   Arachidyl carnitine + CoA <-> Arachidyl coenzyme A + L-Carnitine  (mitochondria)
   Genes: 5569339

18. C161 transport into the mitochondria (C161CPT22)
   CoA + Trans-Hexadec-2-enoyl carnitine <-> L-Carnitine + Trans-Hexadec-2-enoyl-CoA  (mitochondria)
   Genes: 5569339

19. Carnitine O-stearoyl transferase (C180CPT2)
   CoA + Stearoylcarnitine <-> L-Carnitine + Stearoyl-CoA (n-C18:0CoA)  (mitochondria)
   Genes: 5569339

20. Carnitine octadecenoyl transferase (C181CPT2)
   CoA + Octadecenoyl carnitine <-> L-Carnitine + Octadecenoyl-CoA (n-C18:1CoA)  (mitochondria)
   Genes: 5569339

21. Carnitine transferase (CLPNDCPT2)
   Clupanodonyl carnitine + CoA <-> Clupanodonyl CoA + L-Carnitine  (mitochondria)
   Genes: 5569339

22. Carnitine transferase (DCSPTN1CPT2)
   CoA + Docosa-4,7,10,13,16-pentaenoyl carnitine <-> L-Carnitine + Docosa-4,7,10,13,16-pentaenoyl coenzyme A  (mitochondria)
   Genes: 5569339

23. Carnitine transferase (EICOSTETCPT2)
   CoA + Eicosatetranoyl carnitine <-> L-Carnitine + Eicosatetranoyl coenzyme A  (mitochondria)
   Genes: 5569339

24. Carnitine transferase (ELAIDCPT2)
   CoA + Elaidic carnitine <-> L-Carnitine + Trans-Octadec-2-enoyl-CoA  (mitochondria)
   Genes: 5569339

25. Carnitine transferase (VACCCPT2)
   CoA + Vaccenyl carnitine <-> L-Carnitine + Vaccenyl coenzyme A  (mitochondria)
   Genes: (5574713) or (5569339)

26. Carnitine transferase (LNELDCCPT2)
   CoA + Linoelaidyl carnitine <-> L-Carnitine + Linoelaidyl coenzyme A  (mitochondria)
   Genes: 5569339

27. Carnitine transferase (LNLNCACPT2)
   CoA + Alpha-linolenyl carnitine <-> L-Carnitine + Alpha-Linolenoyl-CoA  (mitochondria)
   Genes: 5569339

28. Carnitine transferase (STRDNCCPT2)
   CoA + Stearidonyl carnitine <-> L-Carnitine + Stearidonyl coenzyme A  (mitochondria)
   Genes: 5569339

29. Carnitine transferase (TETPENT3CPT2)
   CoA + Tetracosapentaenoyl carnitine <-> L-Carnitine + Tetracosapentaenoyl coenzyme A, n-3  (mitochondria)
   Genes: 5569339

30. Carnitine transferase (TETPENT6CPT2)
   CoA + Tetracosapentaenoyl carnitine <-> L-Carnitine + Tetracosapentaenoyl coenzyme A, n-6  (mitochondria)
   Genes: 5569339

31. Carnitine transferase (TMNDNCCPT2)
   CoA + Timnodonyl carnitine <-> L-Carnitine + Timnodonyl coenzyme A  (mitochondria)
   Genes: 5569339

32. Carnitine O-palmitoyltransferase (C161CPT1)
   L-Carnitine + Hexadecenoyl-CoA (n-C16:1CoA) <-> CoA + Hexadecenoyl carnitine  (cytosol)
   Genes: 5566521

33. C161 transport into the mitochondria (C161CRNt)
   Hexadecenoyl carnitine [cytosol] <-> Hexadecenoyl carnitine [mitochondria]
   Genes: 110676327

34. Carnitine O-palmitoyltransferase (C161CPT12)
   L-Carnitine + Trans-Hexadec-2-enoyl-CoA <-> CoA + Trans-Hexadec-2-enoyl carnitine  (cytosol)
   Genes: 5566521

35. C161 transport into the mitochondria (C161CRN2t)
   Trans-Hexadec-2-enoyl carnitine [cytosol] <-> Trans-Hexadec-2-enoyl carnitine [mitochondria]
   Genes: 110676327

36. Carnitine O-stearoyl transferase (C180CPT1)
   L-Carnitine + Stearoyl-CoA (n-C18:0CoA) <-> CoA + Stearoylcarnitine  (cytosol)
   Genes: 5566521

37. C180 transport into the mitochondria (C180CRNt)
   Stearoylcarnitine [cytosol] <-> Stearoylcarnitine [mitochondria]
   Genes: 110676327

38. Carnitine octadecenoyl transferase (C181CPT1)
   L-Carnitine + Octadecenoyl-CoA (n-C18:1CoA) <-> CoA + Octadecenoyl carnitine  (cytosol)
   Genes: 5566521

39. C181 transport into the mitochondria (C181CRNt)
   Octadecenoyl carnitine [cytosol] <-> Octadecenoyl carnitine [mitochondria]
   Genes: 110676327

40. Carnitine C20:4 transferase (C204CPT1)
   C20:4-CoA + L-Carnitine <-> C20:4 carnitine + CoA  (cytosol)
   Genes: 5566521

41. Arachidonic acid transport into the mitochondria (C204CRNt)
   C20:4 carnitine [cytosol] <-> C20:4 carnitine [mitochondria]
   Genes: 110676327

42. Carnitine C22:6 transferase (C226CPT1)
   Cervonyl coenzyme A + L-Carnitine <-> Cervonyl carnitine + CoA  (cytosol)
   Genes: 5566521

43. Carnitine O-palmitoyltransferase (CLPNDCPT1)
   Clupanodonyl CoA + L-Carnitine <-> Clupanodonyl carnitine + CoA  (cytosol)
   Genes: 5566521

44. Transport into the mitochondria (carnitine) (CLPNDCRNt)
   Clupanodonyl carnitine [cytosol] <-> Clupanodonyl carnitine [mitochondria]
   Genes: 110676327

45. Carnitine O-aceyltransferase, peroxisomal (CSNAT3x)
   L-Carnitine + Propanoyl-CoA <-> CoA + Propionyl-carnitine  (peroxisome/glyoxysome)
   Genes: 5574713

46. Carnitine O acetyltransferase (CSNATr), EC 2.3.1.7
   Acetyl-CoA + L-Carnitine <-> O Acetylcarnitine + CoA  (cytosol)
   Genes: 5574713

47. Carnitine O-palmitoyltransferase (DCSPTN1CPT1)
   L-Carnitine + Docosa-4,7,10,13,16-pentaenoyl coenzyme A <-> CoA + Docosa-4,7,10,13,16-pentaenoyl carnitine  (cytosol)
   Genes: 5566521

48. Transport into the mitochondria (carnitine) (DCSPTN1CRNt)
   Docosa-4,7,10,13,16-pentaenoyl carnitine [cytosol] <-> Docosa-4,7,10,13,16-pentaenoyl carnitine [mitochondria]
   Genes: 110676327

49. Carnitine O-palmitoyltransferase (DLNLCGCPT1)
   L-Carnitine + Dihomo-gamma-linolenyl coenzyme A <-> CoA + Dihomo-gamma-linolenyl carnitine  (cytosol)
   Genes: 5566521

50. Transport into the mitochondria (carnitine) (DLNLCGCRNt)
   Dihomo-gamma-linolenyl carnitine [cytosol] <-> Dihomo-gamma-linolenyl carnitine [mitochondria]
   Genes: 110676327

51. Carnitine O-palmitoyltransferase (EICOSTETCPT1)
   L-Carnitine + Eicosatetranoyl coenzyme A <-> CoA + Eicosatetranoyl carnitine  (cytosol)
   Genes: 5566521

52. Transport into the mitochondria (carnitine) (EICOSTETCRNt)
   Eicosatetranoyl carnitine [cytosol] <-> Eicosatetranoyl carnitine [mitochondria]
   Genes: 110676327

53. Carnitine fatty-acyl transferase (HPDCACRNCPT1)
   L-Carnitine + Heptadecanoyl coa <-> CoA + Heptadecanoyl carnitine  (cytosol)
   Genes: 5566521

54. Heptadecanoate transport into the mitochondria (HPDCACRNt)
   Heptadecanoyl carnitine [cytosol] <-> Heptadecanoyl carnitine [mitochondria]
   Genes: 110676327

55. Carnitine O-palmitoyltransferase (LNLCCPT1)
   L-Carnitine + Linoleic coenzyme A <-> CoA + Linoleyl carnitine  (cytosol)
   Genes: 5566521

56. Transport into the mitochondria (carnitine) (LNLCCRNt)
   Linoleyl carnitine [cytosol] <-> Linoleyl carnitine [mitochondria]
   Genes: 110676327

57. Transport into the mitochondria from cytosol (carnitine) (PCRNtm)
   Propionyl-carnitine [cytosol] <-> Propionyl-carnitine [mitochondria]
   Genes: 110676327

58. Carnitine O-palmitoyltransferase (STRDNCCPT1)
   L-Carnitine + Stearidonyl coenzyme A <-> CoA + Stearidonyl carnitine  (cytosol)
   Genes: 5566521

59. Transport into the mitochondria (carnitine) (STRDNCCRNt)
   Stearidonyl carnitine [cytosol] <-> Stearidonyl carnitine [mitochondria]
   Genes: 110676327

60. Carnitine O-palmitoyltransferase (TETPENT3CPT1)
   L-Carnitine + Tetracosapentaenoyl coenzyme A, n-3 <-> CoA + Tetracosapentaenoyl carnitine  (cytosol)
   Genes: 5566521

61. Transport into the mitochondria (carnitine) (TETPENT3CRNt)
   Tetracosapentaenoyl carnitine [cytosol] <-> Tetracosapentaenoyl carnitine [mitochondria]
   Genes: 110676327

62. Carnitine O-palmitoyltransferase (TETPENT6CPT1)
   L-Carnitine + Tetracosapentaenoyl coenzyme A, n-6 <-> CoA + Tetracosapentaenoyl carnitine  (cytosol)
   Genes: 5566521

63. Transport into the mitochondria (carnitine) (TETPENT6CRNt)
   Tetracosapentaenoyl carnitine [cytosol] <-> Tetracosapentaenoyl carnitine [mitochondria]
   Genes: 110676327

64. Carnitine O-palmitoyltransferase (TMNDNCCPT1)
   L-Carnitine + Timnodonyl coenzyme A <-> CoA + Timnodonyl carnitine  (cytosol)
   Genes: 5566521

65. Transport into the mitochondria (carnitine) (TMNDNCCRNt)
   Timnodonyl carnitine [cytosol] <-> Timnodonyl carnitine [mitochondria]
   Genes: 110676327

66. Carnitine O-palmitoyltransferase (VACCCPT1)
   L-Carnitine + Vaccenyl coenzyme A <-> CoA + Vaccenyl carnitine  (cytosol)
   Genes: 5566521

67. Carnitine O-palmitoyltransferase (ADRNCPT1)
   Adrenyl coenzyme A + L-Carnitine <-> Adrenyl carnitine + CoA  (cytosol)
   Genes: 5566521

68. Transport into the mitochondria (carnitine) (ADRNCRNt)
   Adrenyl carnitine [cytosol] <-> Adrenyl carnitine [mitochondria]
   Genes: (110676327) or (110676327)

69. Carnitine transferase (ARACHCPT1)
   Arachidyl coenzyme A + L-Carnitine <-> Arachidyl carnitine + CoA  (cytosol)
   Genes: 5566521

70. Transport into the mitochondria (carnitine) (ARACHCRNt)
   Arachidyl carnitine [cytosol] <-> Arachidyl carnitine [mitochondria]
   Genes: 110676327

71. Carnitine O-palmitoyltransferase (ELAIDCPT1)
   L-Carnitine + Trans-Octadec-2-enoyl-CoA <-> CoA + Elaidic carnitine  (cytosol)
   Genes: 5566521

72. Transport into the mitochondria (carnitine) (ELAIDCRNt)
   Elaidic carnitine [cytosol] <-> Elaidic carnitine [mitochondria]
   Genes: 110676327

73. Carnitine O-palmitoyltransferase (TTDCPT1)
   L-Carnitine + Tetradecanoyl-CoA (n-C14:0CoA) <-> CoA + Tetradecanoyl carnitine  (cytosol)
   Genes: 5566521

74. Transport into the mitochondria (carnitine) (TTDCRNt)
   Tetradecanoyl carnitine [cytosol] <-> Tetradecanoyl carnitine [mitochondria]
   Genes: 110676327

75. Carnitine O-palmitoyltransferase (LNELDCCPT1)
   L-Carnitine + Linoelaidyl coenzyme A <-> CoA + Linoelaidyl carnitine  (cytosol)
   Genes: 5566521

76. Transport into the mitochondria (carnitine) (LNELDCCRNt)
   Linoelaidyl carnitine [cytosol] <-> Linoelaidyl carnitine [mitochondria]
   Genes: 110676327

77. Carnitine O-palmitoyltransferase (LNLNCACPT1)
   L-Carnitine + Alpha-Linolenoyl-CoA <-> CoA + Alpha-linolenyl carnitine  (cytosol)
   Genes: 5566521

78. Transport into the mitochondria (carnitine) (LNLNCACRNt)
   Alpha-linolenyl carnitine [cytosol] <-> Alpha-linolenyl carnitine [mitochondria]
   Genes: 110676327

79. Carnitine O-palmitoyltransferase (LNLNCGCPT1)
   L-Carnitine + Gamma-linolenoyl-CoA <-> CoA + Gamma-linolenyl carnitine  (cytosol)
   Genes: 5566521

80. Transport into the mitochondria (carnitine) (LNLNCGCRNt)
   Gamma-linolenyl carnitine [cytosol] <-> Gamma-linolenyl carnitine [mitochondria]
   Genes: 110676327

81. Carnitine fatty-acyl transferase (PTDCACRNCPT1)
   L-Carnitine + Pentadecanoyl Coenzyme A <-> CoA + Pendtadenoyl carnitine  (cytosol)
   Genes: 5566521

82. Pentadecanoate transport into the mitochondria (PTDCACRNt)
   Pendtadenoyl carnitine [cytosol] <-> Pendtadenoyl carnitine [mitochondria]
   Genes: 110676327

83. Carnitine fatty-acyl transferase (RTOTAL3CRNCPT1)
   Rtotal3coa c + L-Carnitine <-> Rtotal3crn c + CoA  (cytosol)
   Genes: 5566521

84. R group transport into the mitochondria (RTOTAL3CRNt)
   Rtotal3crn c [cytosol] <-> Rtotal3crn c [mitochondria]
   Genes: 110676327

85. Carnitine O-palmitoyltransferase (TETTET6CPT1)
   L-Carnitine + Tetracosatetraenoyl coenzyme A <-> CoA + Tetracosatetraenoyl carnitine  (cytosol)
   Genes: 5566521

86. Transport into the mitochondria (carnitine) (TETTET6CRNt)
   Tetracosatetraenoyl carnitine [cytosol] <-> Tetracosatetraenoyl carnitine [mitochondria]
   Genes: 110676327